Nucleotide salvage pathway in Salmonella enterica subsp enterica serovar Montevideo str CT 02035278
Subsystem of AGORA2 Salmonella enterica subsp enterica serovar Montevideo str CT 02035278, a genome-scale metabolic model of Salmonella enterica subsp enterica serovar Montevideo str CT 02035278, version 2.01. It holds 3 reactions and 3 genes.

reaction | equation | compartment | EC | gene rule | PMID
ADPT: Adenine Phosphoribosyltransferase | Adenine + 5-Phospho-alpha-D-ribose 1-diphosphate → AMP + Diphosphate | cytosol | 2.4.2.7, 2.4.2.8 | SEEM5278_RS36200 | -
GUAPRT: Guanine Phosphoribosyltransferase | Guanine + 5-Phospho-alpha-D-ribose 1-diphosphate → GMP + Diphosphate | cytosol | 2.4.2.22, 2.4.2.7, 2.4.2.8 | SEEM5278_RS39205 or SEEM5278_RS33215 | -
HXPRT: Hypoxanthine Phosphoribosyltransferase (Hypoxanthine) | Hypoxanthine + 5-Phospho-alpha-D-ribose 1-diphosphate → IMP + Diphosphate | cytosol | 2.4.2.8 | SEEM5278_RS39205 | -

Genes: SEEM5278_RS36200, SEEM5278_RS39205, SEEM5278_RS33215